53346.53 (emmamglass/PATHGENN): Primary bile acid biosynthesis
Organism: Enterococcus mundtii
4 reactions and 1 gene.
The model file names no subsystems; reactions are grouped by the subsystem or pathway that their identifiers have in BiGG, VMH, KEGG or MetaCyc, so a group may be only a fragment of its pathway.
The model names genes by KEGG entries, such as emu:EMQU_1455. These are probably homologs, not this organism's own genes.

- Glycochenodeoxycholate + H2O <=> Chenodiol + Glycine in the cytosol. Glycochenodeoxycholate amidohydrolase (EC 3.5.1.24), encoded by emu:EMQU_1455.
- Glycocholate + H2O <=> Cholate + Glycine in the cytosol. Glycocholate amidohydrolase (EC 3.5.1.24), encoded by emu:EMQU_1455.
- Taurocholate + H2O <=> Taurine + Cholate in the cytosol. Taurocholate amidohydrolase (EC 3.5.1.24), encoded by emu:EMQU_1455.
- Taurochenodeoxycholate + H2O <=> Taurine + Chenodiol in the cytosol. chenodeoxycholoyltaurine amidohydrolase (EC 3.5.1.24, 3.5.1.74), encoded by emu:EMQU_1455.